S41_minglc_871_04-11-2021 (andreas-wagner-uzh/community-assembly-2022): Phenylpropanoid biosynthesis
Organism: an organism or community that the file does not name
6 reactions.
The model file names no subsystems; reactions are grouped by the subsystem or pathway that their identifiers have in BiGG, VMH, KEGG or MetaCyc, so a group may be only a fragment of its pathway.

1. S-Adenosyl-L-methionine:3,4-dihydroxy-trans-cinnamate (R03366)
   S-Adenosyl-L-methionine + Caffeate => S-Adenosyl-homocysteine + Ferulate  (cytosol)

2. caffeic aldehyde:3,4-dihydroxy-trans-cinnamate 3-O-methyltransferase (R06574)
   S-Adenosyl-L-methionine + Caffeyl aldehyde => S-Adenosyl-homocysteine + Ferulaldehyde  (cytosol)

3. Coniferyl aldehyde:NAD oxidoreductase (R05700)
   H2O + NAD + Ferulaldehyde => NADH + H+ + Ferulate  (cytosol)

4. Caffeoyl-CoA:quinate O-(hydroxycinnamoyl)transferase (R01945)
   quin + Caffeoyl-CoA <=> CoA + Chlorogenate  (cytosol)

5. Sinapate:CoA ligase (AMP-forming) (R02221)
   ATP + CoA + Sinapate => PPi + AMP + Sinapoyl-CoA  (cytosol)

6. 2-Aminomuconate aminohydrolase (R02220)
   NADPH + H+ + Sinapoyl-CoA => NADP + CoA + Sinapaldehyde  (cytosol)